Pathway: Photosynthesis - Anabaena sp. 90
KEGG pathway anb00195
Organism: Anabaena sp. 90 (Prokaryotes > Bacteria > Cyanobacteriota > Anabaena)
The steps and any description are KEGG's general ones. This genome's genes are matched to them by orthology.
Class: Metabolism > Energy metabolism

Photosynthesis in green plants and specialized bacteria is the process of utilizing light energy to synthesize organic compounds from carbon dioxide and water. It consists of the light dependent part (light reaction) and the light independent part (dark reaction, carbon fixation). The light reaction takes place in thylakoid, a membrane-bound compartment inside chloroplasts and cyanobacteria. The light energy is used by photosystems I and II to generate proton motive force and reducing power (NADPH or NADH). The proton motive force is used by ATP synthase to generate ATP, essentially in the same way as the mitochondrial respiratory chain. The supplies of ATP and NAD(P)H are then used to fix carbon dioxide.

Reactions
- Plastoquinol + Oxidized plastocyanin => Plastoquinone + Reduced plastocyanin. Plastoquinol + 2 Oxidized plastocyanin + 2 H+ <=> Plastoquinone + 2 Reduced plastocyanin + 4 H+ (R03817, EC 7.1.1.6). Catalysed by cytochrome b6-f complex iron-sulfur subunit: petC1 (ANA_C10614), petC2 (ANA_C13772).
- Plastoquinone + H2O => Plastoquinol + Oxygen. 2 H2O + 2 Plastoquinone + 4 hn <=> Oxygen + 2 Plastoquinol (R09503, EC 1.10.3.9). Catalysed by photosystem II P680 reaction center D1 protein: psbA (ANA_C10396), psbA2 (ANA_C12048), psbA3 (ANA_C20090); photosystem II P680 reaction center D2 protein: psbD (ANA_C12425), psbD (ANA_C13264).
- Reduced plastocyanin + Oxidized ferredoxin => Oxidized plastocyanin + Reduced ferredoxin. Reduced plastocyanin + Oxidized ferredoxin + hn <=> Oxidized plastocyanin + Reduced ferredoxin (R09542, EC 1.97.1.12). Catalysed by photosystem I P700 chlorophyll a apoprotein A1: psaA (ANA_C13719); photosystem I P700 chlorophyll a apoprotein A2: psaB (ANA_C13718); photosystem I iron-sulfur center: psaC (ANA_C12385).

Other genes on the map
- psaKI (ANA_C10203): photosystem I reaction center protein [K02698]
- psbI (ANA_C10225): photosystem II reaction centre protein [K02710]
- psbH (ANA_C10262): photosystem II phosphoprotein [K02709]
- petE (ANA_C10404): plastocyanin [K02638]
- petA (ANA_C10615): cytochrome f [K02634]
- petG (ANA_C10796): cytochrome b6-f complex subunit 5 [K02640]
- petM (ANA_C10826): cytochrome b6/f complex subunit PetM [K02643]
- ANA_C10853: cytochrome c class 1 [K08906]
- psaF (ANA_C11152): photosystem I reaction center subunit III PsaF [K02694]
- psaJ (ANA_C11153): photosystem I reaction centre subunit IX PsaJ [K02697]
- psaL (ANA_C11154): photosystem I reaction center subunit XI PsaL [K02699]
- psaK (ANA_C11204): photosystem I reaction center protein PsaK [K02698]
- psbZ (ANA_C11278): photosystem II reaction center protein PsbZ [K02724]
- fdx1 (ANA_C11313): ferredoxin [K02639]
- petN (ANA_C11389): cytochrome b6-f complex subunit PetN [K03689]
- ANA_C11402: photosystem II 11 kD protein [K08902]
- ANA_C11521: ferredoxin [K02639]
- psbY (ANA_C11571): photosystem II protein PsbY [K02723]
- psbV (ANA_C11626): photosystem II cytochrome c-550 precursor PsbV [K02720]
- psaD (ANA_C11719): photosystem I protein PsaD [K02692]
- psbM (ANA_C12035): photosystem II reaction center M protein PsbM [K02714]
- psbK (ANA_C12037): photosystem II reaction center protein K PsbK [K02712]
- psaM (ANA_C12056): photosystem I reaction center subunit XII/photosystem I protein M PsaM [K02700]
- ANA_C12305: ferredoxin-NADP+ reductase [K02641; EC 1.18.1.2]
- psbC (ANA_C12426): photosynthetic II protein PsbC [K02705]
- atpE (ANA_C12866): ATP synthase F1, epsilon subunit [K02114]
- atpB (ANA_C12867): ATP synthase F1, beta subunit [K02112; EC 7.1.2.2, 7.2.2.1]
- psaE (ANA_C13286): photosystem I reaction center subunit IV [K02693]
- psbW (ANA_C13295): photosystem II reaction center protein Psb28 [K08903]
- psbU (ANA_C13321): photosystem II oxygen evolving complex protein PsbU [K02719]
- fdx2 (ANA_C13374): 2Fe-2S ferredoxin [K02639]
- fdxH (ANA_C13542): 2Fe-2S ferredoxin [K02639]
- ANA_C13620: photosystem II protein PsbX [K02722]
- psaX (ANA_C13642): photosystem I protein PsaX [K02702]
- psbO (ANA_C13690): photosystem II manganese-stabilizing protein PsbO [K02716]
- psaI (ANA_C13695): photosystem I reaction center subunit VIII [K02696]
- psbJ (ANA_C13696): photosystem II protein PsbJ [K02711]
- psbL (ANA_C13697): photosystem II protein PsbL [K02713]
- psbF (ANA_C13698): cytochrome b559 subunit beta [K02708]
- psbE (ANA_C13699): cytochrome b559 subunit alpha [K02707]
- psbT (ANA_C20184): Photosystem II protein PsbT [K02718]
- psbB (ANA_C20185): photosystem II chlorophyll-binding protein CP47 [K02704]
- atpC (ANA_C20289): ATP synthase F1 subunit gamma [K02115]
- atpA (ANA_C20290): ATP synthase F1 subunit alpha [K02111; EC 7.1.2.2, 7.2.2.1]
- atpD (ANA_C20291): ATP synthase F1 subunit delta [K02113]
- atpF (ANA_C20292): ATP synthase F0 subunit B [K02109]
- atpG (ANA_C20293): ATP synthase F0 subunit B' [K02109]
- atpH (ANA_C20294): ATP synthase F0 subunit C [K02110]
- atpI (ANA_C20295): ATP synthase F0 subunit A [K02108]
- petD (ANA_C20377): cytochrome b6/f complex subunit IV [K02637]
- petB (ANA_C20378): cytochrome b6 subunit PetB [K02635]
- ANA_C20406: cytochrome c class I [K08906]
- psbP (ANA_C20743): photosystem II oxygen evolving complex protein PsbP [K02717]

Compounds on the reference map, across all species
H2O; ATP; NADPH; NADP+; Oxygen; ADP; Orthophosphate; Manganese; H+; Plastoquinone; Plastoquinol

Modules complete in this genome
- F-type ATPase, prokaryotes and chloroplasts (M00157)
- Photosystem II (M00161)
- Photosystem I (M00163)

Related pathways
- Photosynthesis - antenna proteins; Carbon fixation by Calvin cycle
